Pathway: RNA polymerase - Methylobacterium sp. NMS14P
KEGG pathway mens03020
Organism: Methylobacterium sp. NMS14P (Prokaryotes > Bacteria > Alphaproteobacteria > Methylobacterium)
Genes are placed on KEGG's reference pathway by orthology. The organism may not use every step.
Only part of this genome's gene assignments is listed here.
Class: Genetic Information Processing > Transcription

Genes
- LOK46_11840: DNA-directed RNA polymerase subunit alpha [K03040; EC 2.7.7.6]
- rpoB (LOK46_20285): DNA-directed RNA polymerase subunit beta [K03043; EC 2.7.7.6]
- rpoC (LOK46_20280): DNA-directed RNA polymerase subunit beta' [K03046; EC 2.7.7.6]
- rpoZ (LOK46_09950): DNA-directed RNA polymerase subunit omega [K03060; EC 2.7.7.6]
